One subsystem of AGORA2 Vibrio mimicus VM573, a genome-scale metabolic model of Vibrio mimicus VM573, version 2.01: 12 reactions and 21 genes.

- N6-(1,2-Dicarboxyethyl)-AMP <-> AMP + Fumarate in the cytosol. adenylsuccinate lyase (EC 4.3.2.2), encoded by (VMD_RS09340 or purB) or (purB or VMD_RS09340).
- (S)-2-[5-Amino-1-(5-phospho-D-ribosyl)imidazole-4-carboxamido]succinate <-> 5-Amino-1-(5-Phospho-D-ribosyl)imidazole-4-carboxamide + Fumarate in the cytosol. adenylosuccinate lyase (EC 4.3.2.2), encoded by (purB or VMD_RS09340) or (purB or VMD_RS09340).
- 10-Formyltetrahydrofolate + 5-Amino-1-(5-Phospho-D-ribosyl)imidazole-4-carboxamide <-> 5-Formamido-1-(5-phospho-D-ribosyl)imidazole-4-carboxamide + 5,6,7,8-Tetrahydrofolate in the cytosol. Phosphoribosylaminoimidazolecarboxamide Formyltransferase (EC 2.1.2.3), encoded by VMD_RS14425 and VMD_RS14425.
- H2O + IMP <-> 5-Formamido-1-(5-phospho-D-ribosyl)imidazole-4-carboxamide in the cytosol. IMP Cyclohydrolase (EC 2.1.2.3, 3.5.4.10), encoded by VMD_RS14425 and VMD_RS14425.
- L-glutamine + H2O + 5-Phospho-alpha-D-ribose 1-diphosphate -> L-glutamate + Diphosphate + 5-Phospho-beta-D-ribosylamine in the cytosol. Glutamine Phosphoribosyldiphosphate Amidotransferase (EC 2.4.2.14), encoded by (VMD_RS07925 or purF) or (VMD_RS09555 or WP_001193366.1).
- ATP + Glycine + 5-Phospho-beta-D-ribosylamine -> ADP + N1-(5-Phospho-D-ribosyl)glycinamide + H+ + phosphate in the cytosol. phosphoribosylglycinamide synthetase (EC 6.3.4.13), encoded by VMD_RS14430 or WP_001197695.1.
- 10-Formyltetrahydrofolate + N1-(5-Phospho-D-ribosyl)glycinamide -> N2-Formyl-N1-(5-phospho-D-ribosyl)glycinamide + H+ + 5,6,7,8-Tetrahydrofolate in the cytosol. phosphoribosylglycinamide formyltransferase, irreversible (EC 2.1.2.2), encoded by (VMD_RS12575 or DYA86_RS02565 or WP_000836544.1) or (DYA86_RS02565 or VMD_RS12575 or WP_000836544.1).
- ATP + Formate + N1-(5-Phospho-D-ribosyl)glycinamide -> ADP + N2-Formyl-N1-(5-phospho-D-ribosyl)glycinamide + H+ + phosphate in the cytosol. GAR transformylase-T (EC 2.1.2.-), encoded by WP_000468087.1 or VMD_RS16335.
- ATP + Inosine -> ADP + H+ + IMP in the cytosol. Insosine Kinase (EC 2.7.1.73), encoded by VMD_RS09355 or VMD_RS02570.
- ATP + 2-(Formamido)-N1-(5-phospho-D-ribosyl)acetamidine -> ADP + 5-amino-1-(5-phospho-D-ribosyl)imidazole + 2 H+ + phosphate in the cytosol. phosphoribosylaminoimidazole synthase (EC 6.3.3.1), encoded by (WP_000016422.1 or VMD_RS12570) or (VMD_RS12570 or WP_000016422.1).
- 5-amino-1-(5-phospho-D-ribosyl)imidazole + ATP + Bicarbonate -> 5-amino-1-(5-phospho-D-ribosyl)imidazole-4-carboxylate + ADP + H+ + phosphate in the cytosol. Phosphoribosylaminoimidazole carboxylase (EC 4.1.1.21), encoded by VMD_RS03365 and VMD_RS03370.
- 5-amino-1-(5-phospho-D-ribosyl)imidazole-4-carboxylate + L-aspartate + ATP -> (S)-2-[5-Amino-1-(5-phospho-D-ribosyl)imidazole-4-carboxamido]succinate + ADP + H+ + phosphate in the cytosol. phosphoribosylaminoimidazolesuccinocarboxamide synthase (EC 6.3.2.6), encoded by VMD_RS09635 or (WP_000016422.1 or VMD_RS12570).

Genes: VMD_RS09340, purB, VMD_RS14425, VMD_RS03365, VMD_RS03370, VMD_RS12575, DYA86_RS02565, WP_000836544.1, WP_000468087.1, VMD_RS16335, VMD_RS07925, purF, VMD_RS09555, WP_001193366.1, VMD_RS09355, VMD_RS02570, VMD_RS14430, WP_001197695.1, WP_000016422.1, VMD_RS12570, VMD_RS09635

Subsystem: Purine synthesis